# De Novo Triacylglycerol Biosynthesis TG(16:0/22:5(7Z,10Z,13Z,16Z,19Z)/24:1(15Z)) (SMP0089478, PW090498)

Organism: Rattus norvegicus
Category: Metabolic

## Description
A triglyceride (TG, triacylglycerol, TAG, or triacylglyceride) is an ester derived from glycerol and three fatty acids. Triglycerides are the main constituents of body fat in humans and other animals, as well as vegetable fat. They are also present in the blood to enable the bidirectional transference of adipose fat and blood glucose from the liver, and are a major component of human skin oils (Wikipedia). De novo biosynthesis of triglycerides is also known as the phosphatidic acid pathway, and it is mainly associated with the liver and adipose tissue. All membrane-localized enzymes are coloured dark green in the image. First, dihydroxyacetone phosphate (or glycerone phosphate) from glycolysis is used by the cytosolic enzyme glycerol-3-phosphate dehydrogenase [NAD(+)] to synthesize sn-glycerol 3-phosphate. Second, the mitochondrial outer membrane enzyme glycerol-3-phosphate acyltransferase esterifies an acyl-group to the sn-1 position of sn-glycerol 3-phosphate to form 1-acyl-sn-glycerol 3-phosphate (lysophosphatidic acid or LPA). The next three steps are localized to the endoplasmic reticulum membrane. The enzyme 1-acyl-sn-glycerol-3-phosphate acyltransferase converts LPA into phosphatidic acid (1,2-diacyl-sn-glycerol 3-phosphate) by esterifying an acyl-group to the sn-2 position of the glycerol backbone. Next, magnesium-dependent phosphatidate phosphatase catalyzes the conversion of phosphatidic acid into diacylglycerol. Last, the enzyme diacylglycerol O-acyltransferase synthesizes triacylglycerol from diacylglycerol and a fatty acyl-CoA.

## Steps
1. NADH + Dihydroxyacetone phosphate + Hydrogen Ion => NAD + Glycerol 3-phosphate; catalysed by Glycerol-3-phosphate dehydrogenase [NAD(+)], cytoplasmic (Gpd1l)
2. Palmityl-CoA + Glycerol 3-phosphate => Coenzyme A + LPA(16:0/0:0); catalysed by Glycerol-3-phosphate acyltransferase 2, mitochondrial (Gpat2)
3. Transport: LPA(16:0/0:0) [Mitochondrial Outer Membrane] => LPA(16:0/0:0) [Endoplasmic Reticulum Membrane]
4. Clupanodonoyl-CoA + LPA(16:0/0:0) => Coenzyme A + PA(16:0/22:5(7Z,10Z,13Z,16Z,19Z)); catalysed by 1-acylglycerol-3-phosphate O-acyltransferase 1
5. PA(16:0/22:5(7Z,10Z,13Z,16Z,19Z)) + Water => DG(16:0/22:5(7Z,10Z,13Z,16Z,19Z)/0:0) + Phosphate; catalysed by Lipin 2
6. Nervonoyl-CoA + DG(16:0/22:5(7Z,10Z,13Z,16Z,19Z)/0:0) => Coenzyme A + TG(16:0/22:5(7Z,10Z,13Z,16Z,19Z)/24:1(15Z)); catalysed by Diacylglycerol O-acyltransferase (Dgat1)

## Linked pathways
Glycolysis via Dihydroxyacetone phosphate

## Proteins
Glycerol-3-phosphate dehydrogenase [NAD(+)] (Gpd1l, D3ZAP9); Glycerol-3-phosphate acyltransferase 2, mitochondrial (Gpat2, D3ZI76); 1-acylglycerol-3-phosphate O-acyltransferase 1; Lipin 2; Diacylglycerol O-acyltransferase 1 (Dgat1, Q9ERM3)

## Metabolites
Clupanodonoyl-CoA; Coenzyme A; DG(16:0/22:5(7Z,10Z,13Z,16Z,19Z)/0:0); Dihydroxyacetone phosphate; Glycerol 3-phosphate; Hydrogen Ion; LPA(16:0/0:0); NAD; NADH; Nervonoyl-CoA; PA(16:0/22:5(7Z,10Z,13Z,16Z,19Z)); Palmityl-CoA; Phosphate; TG(16:0/22:5(7Z,10Z,13Z,16Z,19Z)/24:1(15Z)); Water